One subsystem of Synechococcus elongatus PCC 7942_GCF_000012525.1.seed (wupeng1998/PEAR), a genome-scale metabolic model of Synechococcus elongatus PCC 7942 = FACHB-805: 10 reactions and 6 genes.
The model file names no subsystems; reactions are grouped by the subsystem or pathway that their identifiers have in BiGG, VMH, KEGG or MetaCyc, so a group may be only a fragment of its pathway.

1. rxn41452_c0, EC 2.1.1.197
   S-Adenosyl-L-methionine + Malonyl-acyl-carrierprotein- <-> S-Adenosyl-homocysteine + Malonyl-acp-methyl-ester  (cytosol)
   Genes: WP_011243778.1

2. 3-oxo-glutaryl-[acp] methyl ester synthase
   Malonyl-acyl-carrierprotein- + Malonyl-acp-methyl-ester <-> CO2 + ACP + 3-Ketoglutaryl-ACP-methyl-ester  (cytosol)
   Genes: WP_011243296.1

3. 3-oxo-glutaryl-[acp] methyl ester reductase, EC 1.1.1.100
   NADPH + H+ + 3-Ketoglutaryl-ACP-methyl-ester <-> NADP + 3-Hydroxyglutaryl-ACP-methyl-ester  (cytosol)
   Genes: WP_011243157.1

4. RXN-11477, EC 4.2.1.59
   3-Hydroxyglutaryl-ACP-methyl-ester -> H2O + Enoylglutaryl-ACP-methyl-esters  (cytosol)
   Genes: WP_011377793.1

5. RXN-11478, EC 1.3.1.10
   NADPH + H+ + Enoylglutaryl-ACP-methyl-esters <-> NADP + Glutaryl-ACP-methyl-esters  (cytosol)
   Genes: WP_272948005.1

6. RXN-11479, EC 2.3.1.41
   Malonyl-acyl-carrierprotein- + Glutaryl-ACP-methyl-esters -> CO2 + ACP + 3-Ketopimeloyl-ACP-methyl-esters  (cytosol)

7. 3-oxo-pimeloyl-[acp] methyl ester reductase, EC 1.1.1.100
   NADPH + H+ + 3-Ketopimeloyl-ACP-methyl-esters <-> NADP + 3-hydroxypimeloyl-ACP-methyl-esters  (cytosol)
   Genes: WP_011243157.1

8. RXN-11481, EC 4.2.1.59
   3-hydroxypimeloyl-ACP-methyl-esters -> H2O + Enoylpimeloyl-ACP-methyl-esters  (cytosol)
   Genes: WP_011377793.1

9. RXN-11482, EC 1.3.1.10
   NADPH + H+ + Enoylpimeloyl-ACP-methyl-esters <-> NADP + O-[S-(6-methoxycarbonylhexanoyl)pantetheine-4'-phosphoryl]-L-serine(1-) residue  (cytosol)
   Genes: WP_272948005.1

10. biotin synthase, EC 2.8.1.6
   2 S-Adenosyl-L-methionine + L-Cysteine + Dethiobiotin -> L-Alanine + 2 L-Methionine + BIOT + 2 5'-Deoxyadenosine  (cytosol)
   Genes: WP_011243409.1

Genes: WP_011243157.1, WP_272948005.1, WP_011377793.1, WP_011243296.1, WP_011243778.1, WP_011243409.1

Subsystem: biotin biosynthesis I